One subsystem of AGORA2 Salmonella enterica subsp enterica serovar Enteritidis str 50 3079, a genome-scale metabolic model of Salmonella enterica subsp enterica serovar Enteritidis str 50 3079, version 2.01: 15 reactions and 12 genes.

1. 4-hydroxy-tetrahydrodipicolinate synthase
   L-Aspartate 4-semialdehyde + Pyruvate <-> 4-hydroxy-tetrahydrodipicolinate + Water + proton  (cytosol)
   Genes: 1090945.3.2873.peg

2. 4-hydroxy-tetrahydrodipicolinate reductase
   4-hydroxy-tetrahydrodipicolinate + proton + Nicotinamide adenine dinucleotide - reduced <-> Water + Nicotinamide adenine dinucleotide + 2,3,4,5-Tetrahydrodipicolinate  (cytosol)
   Genes: 1090945.3.3957.peg

3. tetrahydrodipicolinate succinylase, EC 2.3.1.117
   Water + Succinyl-CoA + 2,3,4,5-Tetrahydrodipicolinate -> Coenzyme A + N-Succinyl-2-L-amino-6-oxoheptanedioate  (cytosol)
   Genes: 1090945.3.644.peg

4. succinyldiaminopimelate transaminase, EC 2.6.1.17
   2-Oxoglutarate + N-Succinyl-LL-2,6-diaminoheptanedioate <-> L-glutamate + N-Succinyl-2-L-amino-6-oxoheptanedioate  (cytosol)
   Genes: 1090945.3.960_8.peg

5. 5-aminopentanoate:2-oxoglutarate aminotransferase, EC 2.6.1.48
   5-Aminopentanoate + 2-Oxoglutarate <-> L-glutamate + 5-Oxopentanoate  (cytosol)

6. glutarate-semialdehyde:NAD+ oxidoreductase, EC 1.2.1.20
   Water + Nicotinamide adenine dinucleotide + 5-Oxopentanoate <-> Glutarate + 2 proton + Nicotinamide adenine dinucleotide - reduced  (cytosol)

7. glutaryl-CoA synthetase, EC 6.2.1.6
   ATP + Coenzyme A + Glutarate -> ADP + glutaryl-CoA(5-) + hydrogenphosphate  (cytosol)

8. N-acetyl-L,L-diaminopimelate deacetylase, EC 3.5.1.47
   Water + N6-Acetyl-LL-2,6-diaminoheptanedioate <-> LL-2,6-Diaminoheptanedioate + Acetate  (cytosol)
   Genes: 1090945.3.92_17.peg

9. diaminopimelate epimerase, EC 5.1.1.7
   LL-2,6-Diaminoheptanedioate <-> meso-2,6-Diaminoheptanedioate  (cytosol)
   Genes: SEEE3079_RS24465

10. diaminopimelate decarboxylase, EC 4.1.1.20
   meso-2,6-Diaminoheptanedioate + proton -> Carbon dioxide + L-lysine  (cytosol)
   Genes: 1090945.3.1988_21.peg or 1090945.3.897_21.peg

11. Lysine 2,3-aminomutase (EC 5.4.3.2)
   L-lysine <-> (3S)-3,6-Diaminohexanoate  (cytosol)
   Genes: SEEE3079_RS38445

12. lysine decarboxylase, EC 4.1.1.18
   proton + L-lysine -> 1,5-Diaminopentane + Carbon dioxide  (cytosol)
   Genes: SEEE3079_RS42870 or SEEE3079_RS27135

13. Cadaverine aminotranferase
   1,5-Diaminopentane + 2-Oxoglutarate -> L-glutamate + Water + proton + Piperideine  (cytosol)

14. Piperideine dehydrogenase, EC 1.5.1
   2 Water + Nicotinamide adenine dinucleotide + Piperideine -> 5-Aminopentanoate + proton + Nicotinamide adenine dinucleotide - reduced  (cytosol)

15. succinyl-diaminopimelate desuccinylase, EC 3.5.1.18
   Water + N-Succinyl-LL-2,6-diaminoheptanedioate -> LL-2,6-Diaminoheptanedioate + Succinate  (cytosol)
   Genes: 1090945.3.2879.peg

Subsystem: Lysine metabolism